Ethylbenzene degradation in Sinorhizobium meliloti (strain BL225C)
Subsystem of Path2Models BMID000000142230, a genome-scale metabolic model of Sinorhizobium meliloti (strain BL225C). It holds 1 reaction and 6 genes.
The model assigns no subsystems; reactions are grouped by the KEGG pathway of their KEGG reaction, so a group may be only a fragment of its pathway. Arrows are two-way because the pipeline did not curate directions.

reaction | equation | compartment | EC | gene rule | PMID
R05440 | H(+) + NADH(2-) + ethylbenzene + dioxygen <=> cis-1,2-dihydro-3-ethylcatechol + NAD(+) | intracellular | 1.14.12.- | SinmeB_0404 or SinmeB_2356 or SinmeB_4105 or SinmeB_4106 or SinmeB_5873 or SinmeB_5874 | -

Genes: SinmeB_0404, SinmeB_2356, SinmeB_4105, SinmeB_4106, SinmeB_5873, SinmeB_5874